Pathway: O-Antigen nucleotide sugar biosynthesis - Acidovorax carolinensis NA3
KEGG pathway acin00541
Organism: Acidovorax carolinensis NA3 (Prokaryotes > Bacteria > Betaproteobacteria > Acidovorax)
Projected from a reference pathway through KEGG orthologs, so not all of it need apply to this organism.
Class: Metabolism > Glycan biosynthesis and metabolism

[dTDP-L-Rha biosynthesis, Glc-1P => dTDP-L-Rha (module M00793, complete in this genome)]
1) D-Glucose 1-phosphate => dTDP-glucose. dTTP + D-Glucose 1-phosphate <=> Diphosphate + dTDP-glucose (R02328, EC 2.7.7.24). Catalysed by glucose-1-phosphate thymidylyltransferase: CBP34_02545.
2) dTDP-glucose => dTDP-4-oxo-6-deoxy-D-glucose. dTDP-glucose <=> dTDP-4-oxo-6-deoxy-D-glucose + H2O (R06513, EC 4.2.1.46). Catalysed by dTDP-glucose 4,6-dehydratase: CBP34_02535.
3) dTDP-4-oxo-6-deoxy-D-glucose <=> dTDP-4-dehydro-beta-L-rhamnose (R06514, EC 5.1.3.13). Catalysed by dTDP-4-dehydrorhamnose 3,5-epimerase: CBP34_02550.
4) dTDP-4-dehydro-beta-L-rhamnose => dTDP-L-rhamnose. dTDP-L-rhamnose + NADP+ <=> dTDP-4-dehydro-beta-L-rhamnose + NADPH + H+ (R02777, EC 1.1.1.133). Catalysed by dTDP-4-dehydrorhamnose reductase: CBP34_02540.

[Further reactions]
UDP-N-acetyl-alpha-D-glucosamine => UDP-2-acetamido-4-dehydro-2,6-dideoxyglucose. UDP-N-acetyl-alpha-D-glucosamine <=> UDP-2-acetamido-4-dehydro-2,6-dideoxyglucose + H2O (R10266, EC 4.2.1.135). Catalysed by UDP-N-acetylglucosamine 4,6-dehydratase: CBP34_14270.
CDP-4-dehydro-6-deoxy-D-glucose => CDP-4-dehydro-3,6-dideoxy-D-glucose. CDP-4-dehydro-3,6-dideoxy-D-glucose + NAD+ + H2O <=> CDP-4-dehydro-6-deoxy-D-glucose + NADH + H+ (R03391, EC 1.17.1.1). Catalysed by CDP-4-dehydro-6-deoxyglucose reductase, E3: CBP34_04890.
CDP-4-dehydro-6-deoxy-D-glucose => CDP-4-dehydro-3,6-dideoxy-D-glucose. CDP-4-dehydro-3,6-dideoxy-D-glucose + NADP+ + H2O <=> CDP-4-dehydro-6-deoxy-D-glucose + NADPH + H+ (R03392, EC 1.17.1.1). Catalysed by CDP-4-dehydro-6-deoxyglucose reductase, E3: CBP34_04890.
D-Mannose 1-phosphate <=> GDP-mannose. GTP + D-Mannose 1-phosphate <=> Diphosphate + GDP-mannose (R00885, EC 2.7.7.13). Catalysed by mannose-1-phosphate guanylyltransferase / mannose-6-phosphate isomerase: CBP34_17915.
D-Glucose 1-phosphate <=> UDP-glucose. UTP + D-Glucose 1-phosphate <=> Diphosphate + UDP-glucose (R00289, EC 2.7.7.9). Catalysed by UTP--glucose-1-phosphate uridylyltransferase: CBP34_05415.
N-Acetyl-alpha-D-glucosamine 1-phosphate => UDP-N-acetyl-alpha-D-glucosamine. UTP + N-Acetyl-alpha-D-glucosamine 1-phosphate <=> Diphosphate + UDP-N-acetyl-alpha-D-glucosamine (R00416, EC 2.7.7.23). Catalysed by bifunctional UDP-N-acetylglucosamine pyrophosphorylase / glucosamine-1-phosphate N-acetyltransferase: CBP34_16330.

[Other genes on the map]
CBP34_16000: UDP-glucose 4-epimerase GalE [K01784; EC 5.1.3.2]
CBP34_17910: protein CapI [K08679; EC 5.1.3.6]

[Modules complete in this genome]
dTDP-L-Rha biosynthesis, Glc-1P => dTDP-L-Rha (M00793)
